Lipoic acid metabolism in Haemophilus parainfluenzae ATCC 33392
Subsystem of 888828.3 (emmamglass/ProbioticsAndWomensHealth), a genome-scale metabolic model of Haemophilus parainfluenzae ATCC 33392. It holds 3 reactions and 2 genes.
The model file names no subsystems; reactions are grouped by the subsystem or pathway that their identifiers have in BiGG, VMH, KEGG or MetaCyc, so a group may be only a fragment of its pathway.
Gene identifiers with a prefix, such as hpr:PARA_01280, appear to be sequence matches in KEGG and can belong to other species.

reaction | equation | compartment | EC | gene rule | PMID
octanoyl-[acp]:protein N6-octanoyltransferase | Apoprotein + Octanoyl-ACP <-> Protein N6-(octanoyl)lysine + H+ + ACP | cytosol | 2.3.1.181 | hpr:PARA_01280 | -
ATP:lipoate adenylyltransferase | (R)-Lipoic acid + ATP -> PPi + Lipoyl-AMP | cytosol | 2.7.7.63 | ece:Z5988 | -
rxn07585 | Lipoyl-AMP + Apoprotein <-> AMP + 2 H+ + Protein N6-(lipoyl)lysine | cytosol | 2.7.7.63 | ece:Z5988 | -